Phospholipid Biosynthesis CL(16:0/17:0cycw7/17:0cycw7/19:0cycw7) (SMP0001365, PW001349)

Organism: Escherichia coli
Category: Metabolite Pathway / Metabolic

Summary
Phospholipids are membrane components in E. coli. The major phospholipids of E. coli are phosphatidylethanolamine, phosphatidylglycerol, and cardiolipin. All phospholipids contain sn-glycerol-3-phosphate esterified with fatty acids at the sn-1 and sn-2 positions. The reaction starts from a glycerone phosphate (dihydroxyacetone phosphate) produced in glycolysis. The glycerone phosphate is transformed into an sn-glycerol 3-phosphate (glycerol 3 phosphate) by NADPH-driven glycerol-3-phosphate dehydrogenase. sn-Glycerol 3-phosphate is transformed to a 1-acyl-sn-glycerol 3-phosphate (lysophosphatidic acid). This can be achieved by an sn-glycerol-3-phosphate acyltransferase that interacts either with a long-chain acyl-CoA or with an acyl-[acp]. The 1-acyl-sn-glycerol 3-phosphate is transformed into a 1,2-diacyl-sn-glycerol 3-phosphate (phosphatidic acid) through a 1-acylglycerol-3-phosphate O-acyltransferase. This compound is then converted into a CPD-diacylglycerol through a CTP phosphatidate cytididyltransferase. CPD-diacylglycerol can be transformed either into an L-1-phosphatidylserine or an L-1-phosphatidylglycerol-phosphate through a phosphatidylserine synthase or a phosphatidylglycerophosphate synthase, respectively. The L-1-phosphatidylserine transforms into L-1-phosphatidylethanolamine through a phosphatidylserine decarboxylase. On the other hand, L-1-phosphatidylglycerol-phosphate gets transformed into an L-1-phosphatidyl-glycerol through a phosphatidylglycerophosphatase. These 2 products combine to produce a cardiolipin and an ethanolamine. The L-1 phosphatidyl-glycerol can also interact with cardiolipin synthase resulting in a glycerol and a cardiolipin.

Steps
1. Dihydroxyacetone phosphate + Hydrogen Ion + NADPH => NADP + Glycerol 3-phosphate; enzyme: glycerol-3-phosphate dehydrogenase (aerobic) (gpsA); EC 1.1.1.94
2. Acyl carrier protein (acpP) + Glycerol 3-phosphate => Acyl carrier protein (acpP) + LPA(18:1(9Z)/0:0); enzyme: Glycerol-3-phosphate acyltransferase (plsB)
3. LPA(18:1(9Z)/0:0) + Stearoyl-CoA => Coenzyme A + DG(19:1(9Z)/18:1(9Z)/0:0); enzyme: 1-acyl-sn-glycerol-3-phosphate acyltransferase (plsC)
4. Cytidine triphosphate + Hydrogen Ion + DG(19:1(9Z)/18:1(9Z)/0:0) => CDP-DG(19:1(9Z)/18:1(9Z)) + Pyrophosphate; enzyme: Phosphatidate cytidylyltransferase (cdsA)
5. CDP-DG(19:1(9Z)/18:1(9Z)) + L-Serine => Cytidine monophosphate + Hydrogen Ion + PS(17:0/16:0); enzyme: CDP-diacylglycerol--serine O-phosphatidyltransferase (pssA)
6. CDP-DG(19:1(9Z)/18:1(9Z)) + Glycerol 3-phosphate => Cytidine monophosphate + PGP(16:0/16:0) + Hydrogen Ion; enzyme: CDP-diacylglycerol--glycerol-3-phosphate 3-phosphatidyltransferase (pgsA); EC 2.7.8.5
7. Acyl carrier protein (acpP) + LPA(18:1(9Z)/0:0) => Acyl carrier protein (acpP) + DG(19:1(9Z)/18:1(9Z)/0:0); enzyme: 1-acyl-sn-glycerol-3-phosphate acyltransferase (plsC)
8. Octadecenoyl-CoA (N-C18:1CoA) + Glycerol 3-phosphate => Coenzyme A + LPA(18:1(9Z)/0:0); enzyme: Glycerol-3-phosphate acyltransferase (plsB)
9. Hydrogen Ion + PS(17:0/17:0) => PE(17:0cycw7c/17:0cycw7c) + Carbon dioxide; enzyme: Phosphatidylserine decarboxylase proenzyme (psd)
10. Water + PGP(16:0/18:1(11Z)) => PG(16:0/19:0cycw8c) + Phosphate; enzyme: phosphatidylglycerophosphatase (pgpB, pgpA)
11. PG(16:0/19:0cycw8c) + PE(17:0cycw7c/17:0cycw7c) => Ethanolamine + CL(16:0/17:0cycw7c/17:0cycw7c/19:0cycv8c); enzyme: cardiolipin synthase c (clsC)

Linked pathways
glycolysis and pyruvate dehydrogenase (SMP00807)

Proteins
1-acyl-sn-glycerol-3-phosphate acyltransferase (plsC, P26647); Glycerol-3-phosphate dehydrogenase [NAD(P)+] (gpsA, P0A6S7); Phosphatidylglycerophosphatase A (pgpA, P18200); CDP-diacylglycerol--serine O-phosphatidyltransferase (pssA, P23830); Acyl carrier protein (acpP, P0A6A8); Glycerol-3-phosphate acyltransferase (plsB, P0A7A7); CDP-diacylglycerol--glycerol-3-phosphate 3-phosphatidyltransferase (pgsA, P0ABF8); cardiolipin synthase c (clsC, P75919); Phosphatidate cytidylyltransferase (cdsA, P0ABG1); Phosphatidylserine decarboxylase proenzyme (psd, P0A8K1); Phosphatidylglycerophosphatase B (pgpB, P0A924)

Metabolites
CDP-DG(19:1(9Z)/18:1(9Z)); CL(16:0/17:0cycw7c/17:0cycw7c/19:0cycv8c); Carbon dioxide; Coenzyme A; Cytidine monophosphate; Cytidine triphosphate; DG(19:1(9Z)/18:1(9Z)/0:0); Dihydroxyacetone phosphate; Ethanolamine; Glycerol 3-phosphate; Hydrogen Ion; L-Serine; LPA(18:1(9Z)/0:0); NADP; NADPH; Octadecenoyl-CoA (N-C18:1CoA); PE(17:0cycw7c/17:0cycw7c); PG(16:0/19:0cycw8c); PGP(16:0/16:0); PGP(16:0/18:1(11Z)); PS(17:0/16:0); PS(17:0/17:0); Phosphate; Pyrophosphate; Stearoyl-CoA; Water

References
PMID 26443744, PMID 8041620, PMID 9278503, PMID 16738553, PMID 10074094, PMID 6251087, PMID 6997313, PMID 1557036, PMID 2995358, PMID 2002065, PMID 9205837, PMID 3042771, PMID 7610040, PMID 3003065, PMID 8195097, PMID 9097040, PMID 2846511, PMID 8940025